2_gapfilling_blastp (AuReMe/MeneVal): peptidoglycan biosynthesis II (staphylococci)
Organism: an organism or community that the file does not name
5 reactions and 11 genes.

1. RXN-11291
   2 ditrans,octacis-undecaprenyldiphospho-N-acetyl-(N-acetylglucosaminyl)muramoyl-L-alanyl-γ-D-isoglutaminyl-L-lysyl-(glycyl)5-D-alanyl-D-alanine => a peptidoglycan dimer (S. aureus) + H+ + di-trans,octa-cis-undecaprenyl diphosphate  (cytosol)
   Genes: (c0183) or (c3968) or (c0102) or (c4166)

2. Penicillin-binding protein 6B precursor
   2 a peptidoglycan dimer (S. aureus) => a peptidoglycan with D,D cross-link (S. aureus) + D-alanine  (cytosol)
   Genes: (c0924) or (c0722) or (c3939) or (c2538) or (c2452)

3. Phospho-N-acetylmuramoyl-pentapeptide- transferase
   UDP-N-acetyl-α-D-muramoyl-L-alanyl-γ-D-glutamyl-L-lysyl-D-alanyl-D-alanine + di-trans,octa-cis-undecaprenyl phosphate <=> undecaprenyl-diphospho-N-acetylmuramoyl-L-alanyl-γ-D-glutamyl-L-lysyl- D-alanyl-D-alanine + UMP  (cytosol)
   Genes: c0105

4. UDP-N-acetylglucosamine--N-acetylmuramyl- (Pentapeptide) pyrophosphoryl-undecaprenol N-acetylglucosamine transferase
   undecaprenyl-diphospho-N-acetylmuramoyl-L-alanyl-γ-D-glutamyl-L-lysyl- D-alanyl-D-alanine + UDP-N-acetyl-α-D-glucosamine => H+ + ditrans,octacis-undecaprenyldiphospho-N-acetyl-(N-acetyl-β-D-glucosaminyl)muramoyl-L-alanyl-γ-D-glutamyl-L-lysyl-D-alanyl-D-alanine + UDP  (cytosol)
   Genes: c0108

5. RXN-15521
   a peptidoglycan with (L-alanyl-γ-D-glutamyl-L-lysyl-D-alanyl-D-alanine) pentapeptide + ditrans,octacis-undecaprenyldiphospho-N-acetyl-(N-acetyl-β-D-glucosaminyl)muramoyl-L-alanyl-γ-D-glutamyl-L-lysyl-D-alanyl-D-alanine => di-trans,octa-cis-undecaprenyl diphosphate + a peptidoglycan with (L-alanyl-γ-D-glutamyl-L-lysyl-D-alanyl-D-alanine) pentapeptide  (cytosol)
   Genes: (c0183) or (c3968) or (c0102) or (c4166)

Genes: c0924, c0722, c3939, c2538, c2452, c0183, c3968, c0102, c4166, c0105, c0108